One subsystem of AGORA2 Streptococcus agalactiae CCUG 24810, a genome-scale metabolic model of Streptococcus agalactiae CCUG 24810, version 2.01: 20 reactions and 2 genes.

1. Chorismate pyruvate lyase, EC 4.1.3.40
   chorismate → 4-hydroxybenzoate + Pyruvate  (cytosol)

2. Hydroxybenzoate octaprenyltransferase, EC 2.5.1.39
   4-hydroxybenzoate + all-trans-Octaprenyl diphosphate → 3-Octaprenyl-4-hydroxybenzoate + Diphosphate  (cytosol)

3. Octaprenyl-hydroxybenzoate decarboxylase, EC 4.1.1.-
   3-Octaprenyl-4-hydroxybenzoate + proton → 2-Octaprenylphenol + Carbon dioxide  (cytosol)

4. 2-Octaprenylphenol hydroxylase (anaerobic)
   2-Octaprenylphenol + 2 ATP + 3 Water + Nicotinamide adenine dinucleotide → 2-Octaprenyl-6-hydroxyphenol + 2 ADP + 3 proton + Nicotinamide adenine dinucleotide - reduced + 2 hydrogenphosphate  (cytosol)

5. 2-octaprenyl-6-hydroxyphenol methylase, EC 2.1.1.222, 2.1.1.64
   2-Octaprenyl-6-hydroxyphenol + S-Adenosyl-L-methionine → 2-Octaprenyl-6-methoxyphenol + S-Adenosyl-L-homocysteine + proton  (cytosol)

6. 2-octaprenyl-6-methoxyphenol hydroxylase (anaerobic), EC 1.14.13.-
   2-Octaprenyl-6-methoxyphenol + 2 ATP + 3 Water + Nicotinamide adenine dinucleotide → 2-Octaprenyl-6-methoxy-1,4-benzoquinol + 2 ADP + 3 proton + Nicotinamide adenine dinucleotide - reduced + 2 hydrogenphosphate  (cytosol)

7. 2-Octaprenyl-6-methoxy-benzoquinol methylase, EC 2.1.1.201
   2-Octaprenyl-6-methoxy-1,4-benzoquinol + S-Adenosyl-L-methionine → 2-Octaprenyl-3-methyl-6-methoxy- 1,4-benzoquinol + S-Adenosyl-L-homocysteine + proton  (cytosol)

8. 2-Octaprenyl-3-methyl-6-methoxy-1,4-benzoquinol hydroxylase (anaerobic), EC 1.14.13.-
   2-Octaprenyl-3-methyl-6-methoxy- 1,4-benzoquinol + 2 ATP + 3 Water + Nicotinamide adenine dinucleotide → 2-Octaprenyl-3-methyl-5-hydroxy-6-methoxy-1,4-benzoquinol + 2 ADP + 3 proton + Nicotinamide adenine dinucleotide - reduced + 2 hydrogenphosphate  (cytosol)

9. 3-Dimethylubiquinonol 3-methyltransferase, EC 2.1.1.64
   2-Octaprenyl-3-methyl-5-hydroxy-6-methoxy-1,4-benzoquinol + S-Adenosyl-L-methionine → S-Adenosyl-L-homocysteine + proton + Ubiquinol-8  (cytosol)

10. S-adenosylmethione:2-demthylmenaquinone methyltransferase (menaquinone 7), reversed, EC 2.1.1.163
   S-Adenosyl-L-homocysteine + proton + Menaquinone 7 → 2-Demethylmenaquinone 7 + S-Adenosyl-L-methionine  (cytosol)

11. 1,4-dihydroxy-2-naphthoate polyprenyltransferase, EC 2.5.1.74
   2-Demethylmenaquinone 7 + Carbon dioxide + Nicotinamide adenine dinucleotide - reduced + Diphosphate → 1,4-Dihydroxy-2-naphthoate + all-trans-Heptaprenyl diphosphate + Nicotinamide adenine dinucleotide  (cytosol)

12. 1,4-dihydroxy-2-naphthoate octaprenyltransferase (EC 2.5.1.74)
   1,4-Dihydroxy-2-naphthoate + Phytyl diphosphate ⇌ Carbon dioxide + Demethylphylloquinone + proton + Diphosphate  (cytosol)
   Genes: QOR44_RS08485

13. 1,4-dihydroxy-2-naphthoate octaprenyltransferase
   1,4-Dihydroxy-2-naphthoate + all-trans-Octaprenyl diphosphate → 2-Demethylmenaquinone 8 + Carbon dioxide + proton + Diphosphate  (cytosol)
   Genes: 1154808.3.2094.peg

14. S-adenosylmethione:2-demthylmenaquinone methyltransferase (menaquinone 8)
   2-Demethylmenaquinone 8 + S-Adenosyl-L-methionine → S-Adenosyl-L-homocysteine + proton + Menaquinone 8  (cytosol)

15. 1,4-dihydroxy-2-naphthoate octaprenyltransferase, EC 2.5.1.74
   1,4-Dihydroxy-2-naphthoate + proton + all-trans-Octaprenyl diphosphate → 2-Demethylmenaquinol 8 + Carbon dioxide + Diphosphate  (cytosol)
   Genes: QOR44_RS08485

16. 2 succinyl 6 hydroxy 2 4 cyclohexadiene 1 carboxylate synthase, EC 4.2.99.20, 2.2.1.9
   2-Oxoglutarate + proton + Isochorismate ⇌ 2-Succinyl-6-hydroxy-2,4-cyclohexadiene-1-carboxylate + Carbon dioxide + Pyruvate  (cytosol)

17. O-succinylbenzoate-CoA synthase, EC 4.2.1.-
   2-Succinyl-6-hydroxy-2,4-cyclohexadiene-1-carboxylate → Water + o-Succinylbenzoate  (cytosol)

18. o-succinylbenzoate-CoA ligase, EC 6.2.1.26
   ATP + Coenzyme A + o-Succinylbenzoate → AMP + Diphosphate + O-Succinylbenzoyl-CoA  (cytosol)

19. naphthoate synthase, EC 4.1.3.36
   O-Succinylbenzoyl-CoA → Coenzyme A + 1,4-Dihydroxy-2-naphthoate  (cytosol)

20. isochorismate synthase, EC 5.4.99.6
   chorismate ⇌ Isochorismate  (cytosol)

Genes: QOR44_RS08485, 1154808.3.2094.peg

Subsystem: Ubiquinone and other terpenoid-quinone biosynthesis